One subsystem of Psimiae_withATPM (gestrellaa/p_simiae_modeling), a genome-scale metabolic model of an organism or community that the file does not name: 7 reactions and 11 genes.
The model file names no subsystems; reactions are grouped by the subsystem or pathway that their identifiers have in BiGG, VMH, KEGG or MetaCyc, so a group may be only a fragment of its pathway.

- ATP + D-Glucose <=> ADP + H+ + D-glucose-6-phosphate in the cytosol. ATP:D-glucose 6-phosphotransferase (EC 2.7.1.1, 2.7.1.2), encoded by psimiae_utrecht_RASTtk.CDS.4500. Rhea 17828; KEGG R00299; MetaNetX MNXR100612, MNXR140070.
- Glucose-1-phosphate + TTP => PPi + dTDPglucose in the cytosol. dTTP:alpha-D-glucose-1-phosphate thymidylyltransferase (EC 2.7.7.24), encoded by psimiae_utrecht_RASTtk.CDS.264. Rhea 15228; KEGG R02328; MetaNetX MNXR99846, MNXR140045.
- dTDPglucose => H2O + dTDP-4-oxo-6-deoxy-D-glucose in the cytosol. dTDPglucose 4,6-hydro-lyase (EC 4.2.1.46), encoded by psimiae_utrecht_RASTtk.CDS.265. Rhea 17224; KEGG R06513; MetaNetX MNXR104761.
- dTDP-4-oxo-6-deoxy-D-glucose <=> dTDP-4-oxo-L-rhamnose in the cytosol. dTDP-4-dehydro-6-deoxy-D-glucose 3,5-epimerase (EC 5.1.3.13), encoded by psimiae_utrecht_RASTtk.CDS.263. Rhea 16972; KEGG R06514; MetaNetX MNXR104759.
- NADP + dTDP-rhamnose <=> NADPH + H+ + dTDP-4-oxo-L-rhamnose in the cytosol. dTDP-6-deoxy-L-mannose:NADP+ 4-oxidoreductase (EC 1.1.1.133), encoded by psimiae_utrecht_RASTtk.CDS.5024 and psimiae_utrecht_RASTtk.CDS.262. Rhea 21799; KEGG R02777; MetaNetX MNXR139139, MNXR141963.
- H2O + Inositol 3-phosphate => Phosphate + L-Inositol in the cytosol. 1D-myo-Inositol 3-phosphate phosphohydrolase (EC 3.1.3.25), encoded by psimiae_utrecht_RASTtk.CDS.4604. Rhea 30742, 30740; KEGG R01187; MetaNetX MNXR101574.
- NAD + L-Inositol <=> NADH + H+ + 2-Inosose in the cytosol. myo-Inositol:NAD+ 2-oxidoreductase (EC 1.1.1.18), encoded by (psimiae_utrecht_RASTtk.CDS.2196 and psimiae_utrecht_RASTtk.CDS.3014 and psimiae_utrecht_RASTtk.CDS.2357) or psimiae_utrecht_RASTtk.CDS.2356 or (psimiae_utrecht_RASTtk.CDS.2196 and psimiae_utrecht_RASTtk.CDS.3014 and psimiae_utrecht_RASTtk.CDS.2357). Rhea 16952; KEGG R01183; MetaNetX MNXR100842.

Subsystem: Streptomycin biosynthesis